Omega-3 fatty acid metabolism in Homo sapiens
Subsystem of blankName (saracardoso/Metabolic_Models), a genome-scale metabolic model of Homo sapiens. It holds 75 reactions and 53 genes.

1. MAR02472, EC 1.14.19.-
   H+ + linolenoyl-CoA + NADPH + O2 => (6Z,9Z,12Z,15Z)-octadecatetraenoyl-CoA + 2 H2O + NADP+  (cytosol)
   Genes: FADS2 or FADS1 or FADS3

2. MAR02475, EC 2.3.1.199
   (6Z,9Z,12Z,15Z)-octadecatetraenoyl-CoA + H+ + malonyl-CoA => 3-keto-eicosa-8,11,14,17-all-cis-tetraenoyl-CoA + CO2 + CoA  (cytosol)
   Genes: ELOVL5 or ELOVL1 or ELOVL4 or ELOVL3 or ELOVL7 or ELOVL6 or ELOVL2
   Evidence: PMID 10970790, 10970790

3. MAR02478, EC 1.1.1.330
   3-keto-eicosa-8,11,14,17-all-cis-tetraenoyl-CoA + H+ + NADPH => 3(S)-hydroxy-all-cis-8,11,14,17-eicosatetraenoyl-CoA + NADP+  (cytosol)
   Genes: HSD17B12
   Evidence: PMID 10970790, 10970790

4. MAR02480, EC 4.2.1.134
   3(S)-hydroxy-all-cis-8,11,14,17-eicosatetraenoyl-CoA => eicosa-(2E,8Z,11Z,14Z,17Z)-pentaenoyl-CoA + H2O  (cytosol)
   Genes: HACD3 or HIGD2A or HACD1 or HACD4 or HACD2
   Evidence: PMID 10970790, 10970790

5. MAR02482, EC 1.3.1.93
   eicosa-(2E,8Z,11Z,14Z,17Z)-pentaenoyl-CoA + H+ + NADPH => (8Z,11Z,14Z,17Z)-eicosatetraenoyl-CoA + NADP+  (cytosol)
   Genes: TECR or TECRL
   Evidence: PMID 10970790, 10970790

6. MAR02484, EC 1.14.19.-
   (8Z,11Z,14Z,17Z)-eicosatetraenoyl-CoA + H+ + NADPH + O2 => (5Z,8Z,11Z,14Z,17Z)-eicosapentaenoyl-CoA + 2 H2O + NADP+  (cytosol)
   Genes: FADS2 or FADS1 or FADS3

7. MAR02486, EC 2.3.1.199
   (5Z,8Z,11Z,14Z,17Z)-eicosapentaenoyl-CoA + H+ + malonyl-CoA => 3-oxo-docosa-7,10,13,16,19-all-cis-pentaenoyl-CoA + CO2 + CoA  (cytosol)
   Genes: ELOVL5 or ELOVL1 or ELOVL4 or ELOVL3 or ELOVL7 or ELOVL6 or ELOVL2
   Evidence: PMID 10970790, 10970790

8. MAR02489, EC 1.1.1.330
   3-oxo-docosa-7,10,13,16,19-all-cis-pentaenoyl-CoA + H+ + NADPH => 3(S)-hydroxy-docosa-7,10,13,16,19-all-cis-pentaenoyl-CoA + NADP+  (cytosol)
   Genes: HSD17B12
   Evidence: PMID 10970790, 10970790

9. MAR02491, EC 4.2.1.134
   3(S)-hydroxy-docosa-7,10,13,16,19-all-cis-pentaenoyl-CoA => 2-trans-7,10,13,16,19-all-cis-docosahexaenoyl-CoA + H2O  (cytosol)
   Genes: HACD3 or HIGD2A or HACD1 or HACD4 or HACD2
   Evidence: PMID 10970790, 10970790

10. MAR02493, EC 1.3.1.93
   2-trans-7,10,13,16,19-all-cis-docosahexaenoyl-CoA + H+ + NADPH => (7Z,10Z,13Z,16Z,19Z)-docosapentaenoyl-CoA + NADP+  (cytosol)
   Genes: TECR or TECRL
   Evidence: PMID 10970790, 10970790

11. MAR02495
   (7Z,10Z,13Z,16Z,19Z)-docosapentaenoyl-CoA + H+ + NADPH + O2 => (4Z,7Z,10Z,13Z,16Z,19Z)-docosahexaenoyl-CoA + 2 H2O + NADP+  (cytosol)

12. MAR02497, EC 2.3.1.199
   (7Z,10Z,13Z,16Z,19Z)-docosapentaenoyl-CoA + H+ + malonyl-CoA => 3-oxo-tetracosa-9,12,15,18,21-all-cis-pentaenoyl-CoA + CO2 + CoA  (cytosol)
   Genes: ELOVL5 or ELOVL1 or ELOVL4 or ELOVL3 or ELOVL7 or ELOVL6 or ELOVL2
   Evidence: PMID 10970790, 10970790

13. MAR02499, EC 1.1.1.330
   3-oxo-tetracosa-9,12,15,18,21-all-cis-pentaenoyl-CoA + H+ + NADPH => 3(S)-hydroxy-tetracosa-9,12,15,18,21-all-cis-pentaenoyl-CoA + NADP+  (cytosol)
   Genes: HSD17B12
   Evidence: PMID 10970790, 10970790

14. MAR02501, EC 4.2.1.134
   3(S)-hydroxy-tetracosa-9,12,15,18,21-all-cis-pentaenoyl-CoA => 2-trans-9,12,15,18,21-all-cis-tetracosahexaenoyl-CoA + H2O  (cytosol)
   Genes: HACD3 or HIGD2A or HACD1 or HACD4 or HACD2
   Evidence: PMID 10970790, 10970790

15. MAR02503, EC 1.3.1.93
   2-trans-9,12,15,18,21-all-cis-tetracosahexaenoyl-CoA + H+ + NADPH => (9Z,12Z,15Z,18Z,21Z)-tetracosapentaenoyl-CoA + NADP+  (cytosol)
   Genes: TECR or TECRL
   Evidence: PMID 10970790, 10970790

16. MAR02505, EC 1.14.19.3
   (9Z,12Z,15Z,18Z,21Z)-tetracosapentaenoyl-CoA + H+ + NADH + O2 => (6Z,9Z,12Z,15Z,18Z,21Z)-tetracosahexaenoyl-CoA + 2 H2O + NAD+  (cytosol)
   Genes: FADS2 or FADS1 or FADS3

17. MAR02515, EC 2.3.1.199
   (8Z,11Z,14Z,17Z)-eicosatetraenoyl-CoA + H+ + malonyl-CoA => 3-oxo-docosa-10,13,16,19-all-cis-tetraenoyl-CoA + CO2 + CoA  (cytosol)
   Genes: ELOVL5 or ELOVL1 or ELOVL4 or ELOVL3 or ELOVL7 or ELOVL6 or ELOVL2
   Evidence: PMID 10970790, 10970790

18. MAR02516, EC 1.1.1.330
   3-oxo-docosa-10,13,16,19-all-cis-tetraenoyl-CoA + H+ + NADPH => 3(S)-hydroxy-docosa-10,13,16,19-all-cis-tetraenoyl-CoA + NADP+  (cytosol)
   Genes: HSD17B12
   Evidence: PMID 10970790, 10970790

19. MAR02518, EC 4.2.1.134
   3(S)-hydroxy-docosa-10,13,16,19-all-cis-tetraenoyl-CoA => H2O + trans,cis,cis,cis,cis-2,10,13,16,19-docosapentaenoyl-CoA  (cytosol)
   Genes: HACD3 or HIGD2A or HACD1 or HACD4 or HACD2
   Evidence: PMID 10970790, 10970790

20. MAR02520, EC 1.3.1.93
   H+ + NADPH + trans,cis,cis,cis,cis-2,10,13,16,19-docosapentaenoyl-CoA => 10,13,16,19-docosatetraenoyl-CoA + NADP+  (cytosol)
   Genes: TECR or TECRL
   Evidence: PMID 10970790, 10970790

21. MAR02522, EC 2.3.1.199
   10,13,16,19-docosatetraenoyl-CoA + H+ + malonyl-CoA => 3-oxo-tetracosa-12,15,18,21-all-cis-tetraenoyl-CoA + CO2 + CoA  (cytosol)
   Genes: ELOVL5 or ELOVL1 or ELOVL4 or ELOVL3 or ELOVL7 or ELOVL6 or ELOVL2
   Evidence: PMID 10970790, 10970790 Closed in the default model.

22. MAR02524, EC 1.1.1.330
   3-oxo-tetracosa-12,15,18,21-all-cis-tetraenoyl-CoA + H+ + NADPH => 3(S)-hydroxy-tetracosa-12,15,18,21-all-cis-tetraenoyl-CoA + NADP+  (cytosol)
   Genes: HSD17B12
   Evidence: PMID 10970790, 10970790 Closed in the default model.

23. MAR02526, EC 4.2.1.134
   3(S)-hydroxy-tetracosa-12,15,18,21-all-cis-tetraenoyl-CoA => H2O + trans,cis,cis,cis,cis-2,12,15,18,21-tetracosapentaenoyl-CoA  (cytosol)
   Genes: HACD3 or HIGD2A or HACD1 or HACD4 or HACD2
   Evidence: PMID 10970790, 10970790

24. MAR02528, EC 1.3.1.93
   H+ + NADPH + trans,cis,cis,cis,cis-2,12,15,18,21-tetracosapentaenoyl-CoA => 12,15,18,21-tetracosatetraenoyl-CoA + NADP+  (cytosol)
   Genes: TECR or TECRL
   Evidence: PMID 10970790, 10970790

25. MAR02510, EC 1.3.3.6
   (6Z,9Z,12Z,15Z,18Z,21Z)-tetracosahexaenoyl-CoA + O2 => delta2-THA-CoA + H2O2  (peroxisome)
   Genes: ACOX3 or ACOX1
   Evidence: PMID 11734209, 11734209

26. MAR02511, EC 4.2.1.17
   delta2-THA-CoA + H2O => 3-hydroxy-THA-CoA  (peroxisome)
   Genes: HADHA and EHHADH and ECI1 and ECI2
   Evidence: PMID 11734209, 11734209

27. MAR02512, EC 1.1.1.35, 1.1.1.211
   3-hydroxy-THA-CoA + NAD+ => 3-keto-THA-CoA + H+ + NADH  (peroxisome)
   Genes: ACAA1 and EHHADH and HSD17B4
   Evidence: PMID 11734209, 11734209

28. MAR02513, EC 2.3.1.16
   3-keto-THA-CoA + CoA => (4Z,7Z,10Z,13Z,16Z,19Z)-docosahexaenoyl-CoA + acetyl-CoA  (peroxisome)
   Genes: ACAA1 and MYO5B
   Evidence: PMID 11734209, 11734209

29. MAR02530, EC 2.3.1.199
   H+ + linolenoyl-CoA + malonyl-CoA => 3-oxoeicosa-cis,cis,cis-11,14,17-trienoyl-CoA + CO2 + CoA  (cytosol)
   Genes: ELOVL5 or ELOVL1 or ELOVL4 or ELOVL3 or ELOVL7 or ELOVL6 or ELOVL2
   Evidence: PMID 10970790, 10970790

30. MAR02533, EC 1.1.1.330
   3-oxoeicosa-cis,cis,cis-11,14,17-trienoyl-CoA + H+ + NADPH => (3S)-hydroxy-eicosa-cis,cis,cis-11,14,17-trienoyl-CoA + NADP+  (cytosol)
   Genes: HSD17B12
   Evidence: PMID 10970790, 10970790

31. MAR02535, EC 4.2.1.134
   (3S)-hydroxy-eicosa-cis,cis,cis-11,14,17-trienoyl-CoA => H2O + trans,cis,cis,cis-2,11,14,17-eicosatetraenoyl-CoA  (cytosol)
   Genes: HACD3 or HIGD2A or HACD1 or HACD4 or HACD2
   Evidence: PMID 10970790, 10970790

32. MAR02537, EC 1.3.1.93
   H+ + NADPH + trans,cis,cis,cis-2,11,14,17-eicosatetraenoyl-CoA => (11Z,14Z,17Z)-eicosatrienoyl-CoA + NADP+  (cytosol)
   Genes: TECR or TECRL
   Evidence: PMID 10970790, 10970790

33. MAR02540, EC 2.3.1.199
   (11Z,14Z,17Z)-eicosatrienoyl-CoA + H+ + malonyl-CoA => 3-oxo-docosa-13,16,19-all-cis-trienoyl-CoA + CO2 + CoA  (cytosol)
   Genes: ELOVL5 or ELOVL1 or ELOVL4 or ELOVL3 or ELOVL7 or ELOVL6 or ELOVL2
   Evidence: PMID 10970790, 10970790

34. MAR02541, EC 1.1.1.330
   3-oxo-docosa-13,16,19-all-cis-trienoyl-CoA + H+ + NADPH => 3(S)-hydroxy-docosa-13,16,19-all-cis-trienoyl-CoA + NADP+  (cytosol)
   Genes: HSD17B12
   Evidence: PMID 10970790, 10970790

35. MAR02542, EC 4.2.1.134
   3(S)-hydroxy-docosa-13,16,19-all-cis-trienoyl-CoA => H2O + trans,cis,cis,cis-2,13,16,19-docosatetraenoyl-CoA  (cytosol)
   Genes: HACD3 or HIGD2A or HACD1 or HACD4 or HACD2
   Evidence: PMID 10970790, 10970790

36. MAR02543, EC 1.3.1.93
   H+ + NADPH + trans,cis,cis,cis-2,13,16,19-docosatetraenoyl-CoA => 13,16,19-docosatrienoyl-CoA + NADP+  (cytosol)
   Genes: TECR or TECRL
   Evidence: PMID 10970790, 10970790

37. MAR02544, EC 1.13.11.34
   EPA + O2 => 5(S)-HpEPE  (cytosol)
   Genes: ALOX5
   Evidence: PMID 10617998

38. MAR02545
   5(S)-HEPE + H2O <=> 5(S)-HpEPE + 2 H+  (cytosol)
   Evidence: PMID 6330066

39. MAR02549
   5(S)-HpEPE <=> H2O + leukotriene A5  (cytosol)
   Evidence: PMID 8847485

40. MAR02550
   H2O + leukotriene A5 => 5,12-dihydroxy-(6E)-LTB5  (cytosol)
   Evidence: PMID 8847485

41. MAR02551, EC 3.3.2.6
   H2O + leukotriene A5 <=> leukotriene B5  (cytosol)
   Genes: LTA4H
   Evidence: PMID 6330066, 6096400

42. MAR02553, EC 1.14.13.30
   H+ + leukotriene B5 + NADPH + O2 => 20-hydroxy-LTB5 + H2O + NADP+  (cytosol)
   Genes: CYP4F11 or CYP4F22 or CYP4F2 or CYP4F8 or CYP4F3
   Evidence: PMID 8847485

43. MAR02552, EC 4.4.1.20
   GSH + leukotriene A5 <=> leukotriene C5  (cytosol)
   Genes: LTC4S
   Evidence: PMID 6096400, 6330066

44. MAR02556, EC 2.3.2.2
   H2O + leukotriene C5 <=> glutamate + leukotriene D5  (cytosol)
   Genes: GGT5 or GGT1 or GGTLC2 or GGT7 or GGT2P or GGT6 or GGTLC3
   Evidence: PMID 6096400, 6330066

45. MAR02546, EC 1.1.1.184
   5(S)-HEPE + NADP+ <=> 5-oxo-EPE + H+ + NADPH  (cytosol)
   Genes: DHRS4 or CBR1 or CBR3
   Evidence: PMID 8847485

46. MAR02548, EC 1.1.1.184
   5(S)-HEPE + NADP+ <=> 5-oxo-EPE + H+ + NADPH  (peroxisome)
   Genes: DHRS4 or CBR1 or CBR3
   Evidence: PMID 8847485

47. MAR02555, EC 1.14.13.30
   H+ + leukotriene B5 + NADPH + O2 => 20-hydroxy-LTB5 + H2O + NADP+  (endoplasmic reticulum)
   Genes: CYP4F11 or CYP4F22 or CYP4F2 or CYP4F8 or CYP4F3
   Evidence: PMID 8847485

48. MAR02557, EC 1.14.99.1
   EPA + O2 => 15(R)-HpEPE  (cytosol)
   Genes: PTGS2 or PTGS1
   Evidence: PMID 11034610

49. MAR02558
   15(R)-HpEPE => 15(S)-HpEPE  (cytosol) Closed in the default model.

50. MAR02560
   15(R)-HEPE + H2O <=> 15(R)-HpEPE + 2 H+  (cytosol)

51. MAR02559
   15(S)-HEPE + H2O => 15(S)-HpEPE + 2 H+  (cytosol)
   Evidence: PMID 11034610 Closed in the default model.

52. MAR02561, EC 1.13.11.34
   15(R)-HEPE + O2 => 5(S),6(S)-epoxy-15(R)-HEPE + H2O  (cytosol)
   Genes: ALOX5

53. MAR02562, EC 3.3.2.9, 3.3.2.10
   5(S),6(S)-epoxy-15(R)-HEPE + H2O => 15-epi-lipoxin B5  (cytosol)
   Genes: EPHX2 or EPHX1
   Evidence: PMID 11034610

54. MAR02563, EC 3.3.2.9, 3.3.2.10
   5(S),6(S)-epoxy-15(R)-HEPE + H2O => 15-epi-lipoxin A5  (cytosol)
   Genes: EPHX2 or EPHX1
   Evidence: PMID 11034610

55. MAR02565, EC 1.13.11.34
   EPA + O2 => 5(S)-HpEPE  (nucleus)
   Genes: ALOX5
   Evidence: PMID 10617998

56. MAR02566, EC 1.14.99.1
   EPA + O2 => 15(R)-HpEPE  (nucleus)
   Genes: PTGS2 or PTGS1
   Evidence: PMID 11034610

57. MAR02567
   15(R)-HEPE + H2O <=> 15(R)-HpEPE + 2 H+  (nucleus)

58. MAR02568, EC 1.13.11.34
   15(R)-HEPE + O2 => 5(S),6(S)-epoxy-15(R)-HEPE + H2O  (nucleus)
   Genes: ALOX5
   Evidence: PMID 11034610

59. MAR02570, EC 1.14.99.1
   EPA + O2 => 15(R)-HpEPE  (endoplasmic reticulum)
   Genes: PTGS2 or PTGS1
   Evidence: PMID 11034610

60. MAR02571
   15(R)-HEPE + H2O <=> 15(R)-HpEPE + 2 H+  (endoplasmic reticulum)

61. MAR02572, EC 1.13.11.34
   15(R)-HEPE + O2 => 5(S),6(S)-epoxy-15(R)-HEPE + H2O  (endoplasmic reticulum)
   Genes: ALOX5
   Evidence: PMID 11034610

62. MAR02573, EC 3.3.2.9, 3.3.2.10
   5(S),6(S)-epoxy-15(R)-HEPE + H2O => 15-epi-lipoxin A5  (endoplasmic reticulum)
   Genes: EPHX2 or EPHX1
   Evidence: PMID 11034610

63. MAR02574, EC 3.3.2.9, 3.3.2.10
   5(S),6(S)-epoxy-15(R)-HEPE + H2O => 15-epi-lipoxin B5  (endoplasmic reticulum)
   Genes: EPHX2 or EPHX1
   Evidence: PMID 11034610

64. MAR02576, EC 1.14.99.1
   EPA + O2 => 15(R)-HpEPE  (peroxisome)
   Genes: PTGS2 or PTGS1
   Evidence: PMID 11034610

65. MAR02577
   15(R)-HEPE + H2O <=> 15(R)-HpEPE + 2 H+  (peroxisome)

66. MAR02578, EC 1.13.11.34
   15(R)-HEPE + O2 => 5(S),6(S)-epoxy-15(R)-HEPE + H2O  (peroxisome)
   Genes: ALOX5

67. MAR02579, EC 3.3.2.9, 3.3.2.10
   5(S),6(S)-epoxy-15(R)-HEPE + H2O => 15-epi-lipoxin A5  (peroxisome)
   Genes: EPHX2 or EPHX1
   Evidence: PMID 11034610

68. MAR02580, EC 3.3.2.9, 3.3.2.10
   5(S),6(S)-epoxy-15(R)-HEPE + H2O => 15-epi-lipoxin B5  (peroxisome)
   Genes: EPHX2 or EPHX1
   Evidence: PMID 11034610

69. MAR02581, EC 1.14.99.1
   EPA + H+ + NADPH + 2 O2 => H2O + NADP+ + PGH3  (cytosol)
   Genes: PTGS2 or PTGS1 or TBCB Closed in the default model.

70. MAR02583, EC 5.3.99.3
   PGH3 => prostaglandin E3  (cytosol)
   Genes: PTGES3 or PTGES2 or PTGES
   Evidence: PMID 12234478 Closed in the default model.

71. MAR02582, EC 1.14.99.1
   EPA + H+ + NADPH + 2 O2 => H2O + NADP+ + PGH3  (nucleus)
   Genes: PTGS2 or PTGS1 or TBCB Closed in the default model.

72. MAR02584, EC 5.3.99.3
   PGH3 => prostaglandin E3  (nucleus)
   Genes: PTGES3 or PTGES2 or PTGES
   Evidence: PMID 12234478 Closed in the default model.

73. MAR02586, EC 1.13.11.34
   (18R)-HEPE + O2 => 5,6-epoxy,(18R)-HEPE + H2O  (cytosol)
   Genes: ALOX5

74. MAR02587
   5,12,18R-TriHEPE <=> 5,6-epoxy,(18R)-HEPE + H2O  (cytosol)
   Evidence: PMID 11034610

75. MAR02588, EC 1.13.11.34
   (18R)-hydroxy-(5Z,8Z,11Z,14Z,16E)-eicosapentaenoic acid + O2 <=> 5,6-epoxy,(18R)-HEPE + H2O  (cytosol)
   Genes: ALOX5
   Evidence: PMID 11034610